One subsystem of Path2Models BMID000000142217, a genome-scale metabolic model of Bifidobacterium animalis subsp. animalis (strain ATCC 25527 / DSM 20104 / JCM 1190 / R101-8): 5 reactions and 7 genes.
The model assigns no subsystems; reactions are grouped by the KEGG pathway of their KEGG reaction, so a group may be only a fragment of its pathway. Arrows are two-way because the pipeline did not curate directions.

- H2O + citraconate(2-) <=> D-erythro-3-methylmalate(2-) in the intracellular. R03898 (EC 4.2.1.35), encoded by BANAN_01255 or BANAN_01260.
- NADH(2-) + CO(2) + 2-oxobutanoate <=> D-erythro-3-methylmalate(2-) + NAD(+) in the intracellular. (2R,3S)-3-methylmalate:NAD+ oxidoreductase (EC 1.1.1.85, 1.1.1.n5), encoded by BANAN_06645.
- H2O + citraconate(2-) <=> D-citramalate(2-) in the intracellular. (R)-2-Methylmalate hydro-lyase (EC 4.2.1.35), encoded by BANAN_01255 or BANAN_01260.
- H(+) + 2 pyruvate <=> CO(2) + 2-acetyllactate in the intracellular. pyruvate:pyruvate acetaldehydetransferase (decarboxylating) (EC 2.2.1.6, 4.1.3.18), encoded by BANAN_01445 or BANAN_01450.
- CoA + itaconate(2-) + ATP <=> itaconyl-CoA(5-) + ADP + phosphate in the intracellular. Itaconate:CoA ligase (ADP-forming) (EC 6.2.1.5), encoded by BANAN_04030 or BANAN_04035.

Genes: BANAN_01255, BANAN_01260, BANAN_06645, BANAN_01445, BANAN_01450, BANAN_04030, BANAN_04035

Subsystem: C5-Branched dibasic acid metabolism